Triacylglycerol Degradation TG(16:0/22:1(13Z)/18:0) (SMP0012601, PW013464)

Organism: Arabidopsis thaliana
Category: Metabolite Pathway / Metabolic

Description:
In higher plants, the primary seed storage reserve is triacylglycerol rather than carbohydrates. Thus, triacylglycerol degradation is an important pathway from which plants obtain energy for growth. First, triacylglycerol lipase, an enzyme localized to the oil body (storage vacuole) membrane, catalyzes the conversion of a triglyceride into a 1,2-diglyceride. Second, the predicted enzyme diglyceride lipase (coloured orange in the image) is theorized to catalyze the conversion of a 1,2-diglyceride iinto a 2-acylglycerol. Third, a 2-acylglycerol is spontaneously converted into a 1-monoglyceride. Fourth, acylhydrolase catalyzes the conversion of a 1-monoglyceride into glycerol. Fifth, glycerol kinase catalyzes the conversion of glycerol into glycerol 3-phosphate. Sixth, glycerol-3-phosphate dehydrogenase (coloured dark green in the image), localized to the mitochondrial inner membrane, catalyzes the conversion of glycerol 3-phosphate into glycerone phosphate.

Proteins:
glycerol kinase (NHO1, Q9M8L4); acylhydrolase (DSEL, O49523); glycerol 3-phosphate transporter (?, Z0Z000); glycerol-3-phosphate dehydrogenase (SDP6, Q9SS48); diglyceride lipase (?, Z0Z000); triacylglycerol lipase (SDP1, Q9LZA6)

Metabolites:
Adenosine diphosphate; Adenosine triphosphate; DG(16:0/22:1(13Z)/0:0); Erucic acid; Glycerol; Glycerol 3-phosphate; Glycerone phosphate; Hydrogen Ion; MG(0:0/22:1(13Z)/0:0); MG(22:1(13Z)/0:0/0:0); Palmitic acid; Stearic acid; TG(16:0/22:1(13Z)/18:0); Water; an electron-transfer quinone; electron-transfer quinol

Reactions and transport:
1. Water + TG(16:0/22:1(13Z)/18:0) => DG(16:0/22:1(13Z)/0:0) + Stearic acid + Hydrogen Ion; catalyst: triacylglycerol lipase (SDP1); EC 3.1.1.3
2. DG(16:0/22:1(13Z)/0:0) + Water => Palmitic acid + MG(0:0/22:1(13Z)/0:0) + Hydrogen Ion; catalyst: diglyceride lipase (?); EC 3.1.1.34/3.1.1.79
3. MG(0:0/22:1(13Z)/0:0) => MG(22:1(13Z)/0:0/0:0); spontaneous
4. Water + MG(22:1(13Z)/0:0/0:0) => Glycerol + Hydrogen Ion + Erucic acid; catalyst: acylhydrolase (DSEL); EC 3.1.1.23
5. Glycerol + Adenosine triphosphate <=> Adenosine diphosphate + Hydrogen Ion + Glycerol 3-phosphate; catalyst: glycerol kinase (NHO1); EC 2.7.1.30
6. Transport: Glycerol 3-phosphate [Cytosol] => Glycerol 3-phosphate [Mitochondrial Inner Membrane]; transporter: glycerol 3-phosphate transporter (?)
7. Glycerol 3-phosphate + an electron-transfer quinone => Glycerone phosphate + electron-transfer quinol; catalyst: glycerol-3-phosphate dehydrogenase (SDP6); EC 1.1.5.3

Linked pathways:
diacylglycerol and triacylglycerol biosynthesis via TG(16:0/22:1(13Z)/18:0)

References:
PMID 22303259, PMID 21477884, PMID 14756771, PMID 12586344, PMID 11130712, PMID 27862469, PMID 11130713